One subsystem of Gut microbiome atlas model msp_0426, a genome-scale metabolic model of Dialister sp. CAG:486 (metagenomic species pangenome msp_0426): 8 reactions.
The model file names no subsystems; reactions are grouped by the subsystem or pathway that their identifiers have in BiGG, VMH, KEGG or MetaCyc, so a group may be only a fragment of its pathway.

1. UDP-N-acetylmuramoyl-L-alanyl-D-glutamyl-L-lysine:alanyl-D-alanine, EC 6.3.2.10
   ATP + Ala-Ala + UDP-N-acetylmuramoyl-L-alanyl-D-glutamyl-L-lysine => ADP + Phosphate + H+ + UDP-N-acetylmuramoyl-L-alanyl-D-glutamyl-L-lysyl-D-alanyl-D-alanine  (cytosol)

2. UDP-N-acetylmuramoyl-L-alanyl-D-glutamyl-L-lysine:alanyl-D-alanine, EC 6.3.2.10
   ATP + Ala-Ala + UDP-N-acetylmuramoyl-L-alanyl-gamma-D-glutamyl-L-lysine => ADP + Phosphate + H+ + UDPMurAc(oyl-L-Ala-D-gamma-Glu-L-Lys-D-Ala-D-Ala)  (cytosol)

3. UDPMurAc(oyl-L-Ala-D-gamma-Glu-L-Lys-D-Ala-D-Ala):undecaprenyl-, EC 2.7.8.13
   Undecaprenylphosphate + UDPMurAc(oyl-L-Ala-D-gamma-Glu-L-Lys-D-Ala-D-Ala) <=> UMP + MurAc(oyl-L-Ala-D-gamma-Glu-L-Lys-D-Ala-D-Ala)-diphospho- undecaprenol  (cytosol)

4. UDPMurAc(oyl-L-Ala-D-gamma-Glu-L-Lys-D-Ala-D-Ala):undecaprenyl-, EC 2.7.8.13
   Undecaprenylphosphate + UDP-N-acetylmuramoyl-L-alanyl-D-glutamyl-6-carboxy-L-lysyl-D-alanyl- D-alanine <=> UMP + Undecaprenyl-diphospho-N-acetylmuramoyl-L-alanyl-D-glutamyl-meso-2-6-diaminopimeloyl-D-alanyl-D-alanine  (cytosol)

5. UDP-N-acetylglucosamine-N-acetylmuramyl-(pentapeptide)pyrophosphoryl-undecaprenol N-acetylglucosamine transferase, EC 2.4.1.227
   UDP-N-acetylglucosamine + Undecaprenyl-diphospho-N-acetylmuramoyl-L-alanyl-D-glutamyl-meso-2-6-diaminopimeloyl-D-alanyl-D-alanine <=> UDP + Undecaprenyl-diphospho-N-acetylmuramoyl--N-acetylglucosamine-L-ala-D-glu-meso-2-6-diaminopimeloyl-D-ala-D-ala  (cytosol)

6. UDP-N-acetylglucosamine-N-acetylmuramyl-(pentapeptide)pyrophosphoryl-undecaprenol N-acetylglucosamine transferase, EC 2.4.1.227
   UDP-N-acetylglucosamine + MurAc(oyl-L-Ala-D-gamma-Glu-L-Lys-D-Ala-D-Ala)-diphospho- undecaprenol <=> UDP + Undecaprenyl-diphospho-N-acetylmuramoyl-(N-acetylglucosamine)-L-alanyl-gamma-D-glutamyl-L-lysyl-D-alanyl-D-alanine  (cytosol)

7. Undecaprenyl-diphospho-N-acetylmuramoyl-(N-acetylglucosamine)-, EC 6.3.1.2
   ATP + NH3 + Undecaprenyl-diphospho-N-acetylmuramoyl-(N-acetylglucosamine)-L-alanyl-gamma-D-glutamyl-L-lysyl-D-alanyl-D-alanine => ADP + Phosphate + H+ + Undecaprenyl-diphospho-N-acetylmuramoyl-(N-acetylglucosamine)-L-alanyl-D-isoglutaminyl-L-lysyl-D-alanyl-D-alanine  (cytosol)

8. Undecaprenyl-diphosphate phosphohydrolase, EC 3.6.1.27
   H2O + Bactoprenyl diphosphate => Phosphate + H+ + Undecaprenylphosphate  (cytosol)

Subsystem: Peptidoglycan biosynthesis